One subsystem of ModelinRefCondition_udp (SystemsBioinformatics/cbmpy), a genome-scale metabolic model of an organism or community that the file does not name: 10 reactions.
The model file names no subsystems; reactions are grouped by the subsystem or pathway that their identifiers have in BiGG, VMH, KEGG or MetaCyc, so a group may be only a fragment of its pathway.

reaction | equation | compartment | EC | gene rule | PMID
UDP-6-sulfo-6-deoxyglucose sulfohydrolase | H+ + UDPglucose + Sulfite => H2O + UDP-6-sulfoquinovose | cytosol | 3.13.1.1 | - | -
sulfoquinovosyltransferase  (n-C18_2) | H2O + 1,2-Diacyl-sn-glycerol (dioctadec-9-12-dienoyl, n-C18_2) + UDP-6-sulfoquinovose => H+ + UDP + Sulfoquinovosyldiacylglycerol (n-C18_2) | cytosol | - | - | -
sulfoquinovosyltransferase  (n-C18_0) | H2O + 1,2-Diacyl-sn-glycerol (dioctadecanoyl, n-C18_0) + UDP-6-sulfoquinovose => H+ + UDP + Sulfoquinovosyldiacylglycerol (n-C18_0) | cytosol | - | - | -
sulfoquinovosyltransferase  (n-C18_1) | H2O + 1,2-Diacyl-sn-glycerol (dioctadec-9-enoyl, n-C18_1) + UDP-6-sulfoquinovose => H+ + UDP + Sulfoquinovosyldiacylglycerol (n-C18_1) | cytosol | - | - | -
sulfoquinovosyltransferase  (n-C18_4) | H2O + 1,2-Diacyl-sn-glycerol (dioctadec-6-9-12-15-tetraenoyl, n-C18_4) + UDP-6-sulfoquinovose => H+ + UDP + Sulfoquinovosyldiacylglycerol (n-C18_4) | cytosol | - | - | -
sulfoquinovosyltransferase  (n-C18_3) | H2O + 1,2-Diacyl-sn-glycerol (dioctadec-9-12-15-trienoyl, n-C18_3) + UDP-6-sulfoquinovose => H+ + UDP + Sulfoquinovosyldiacylglycerol (n-C18_3) | cytosol | - | - | -
sulfoquinovosyltransferase  (n-C16_1) | H2O + 1,2-Diacyl-sn-glycerol (dihexadec-9-enoyl, n-C16_1) + UDP-6-sulfoquinovose => H+ + UDP + Sulfoquinovosyldiacylglycerol (n-C16_1) | cytosol | - | - | -
sulfoquinovosyltransferase  (n-C16_0) | H2O + 1,2-Diacyl-sn-glycerol (dihexadecanoyl, n-C16_0) + UDP-6-sulfoquinovose => H+ + UDP + Sulfoquinovosyldiacylglycerol (n-C16_0) | cytosol | - | - | -
sulfoquinovosyltransferase  (n-C18_1) | H2O + 1,2-Diacyl-sn-glycerol (dioctadec-11-enoyl, n-C18_1) + UDP-6-sulfoquinovose => H+ + UDP + Sulfoquinovosyldiacylglycerol (n-C18_1) | cytosol | - | - | -
sulfoquinovosyltransferase  (n-C18_3) | H2O + 1,2-Diacyl-sn-glycerol (dioctadec-6-9-12-trienoyl, n-C18_3) + UDP-6-sulfoquinovose => H+ + UDP + Sulfoquinovosyldiacylglycerol (n-C18_3) | cytosol | - | - | -

Subsystem: Sulfolipid Biosynthesis